AGORA2 Salmonella enterica subsp enterica serovar Enteritidis str SE10: Drug metabolism
Organism: Salmonella enterica subsp enterica serovar Enteritidis str SE10
11 reactions and 2 genes.

- 5-Aminosalicylic Acid (Mesalamine) + Acetyl-CoA → N-Acetyl-5-Aminosalicylic Acid + CoA in the cytosol. 5-aminosalicylic acid acetylation, encoded by 696865.3.3257_48.peg.
- Chloramphenicol [periplasm] + H+ [cytosol] + NADPH [cytosol] ⇌ H2O [cytosol] + NADP+ [cytosol] + Nitrosochloramphenicol [periplasm]. Chloramphenicol Microbiota nitroreduction, periplasmatic, no gene assigned.
- 4 H+ [cytosol] + 0.5 O2 [cytosol] + Ubiquinol-8 [cytosol] → H2O [cytosol] + 4 H+ [periplasm] + Ubiquinone-8 [cytosol]. Cytochrome Cbb3 oxidase (Ubiquinol), periplasmatic, no gene assigned.
- Clonazepam [periplasm] + 3 H+ [cytosol] + 3 NADPH [cytosol] ⇌ 7-Aminoclonazepam [periplasm] + 2 H2O [cytosol] + 3 NADP+ [cytosol]. Clonazepam Microbiota nitroreduction, periplasmatic, no gene assigned.
- 5-Fluorocytosine + H2O + H+ → 5-Fluorouracil + Ammonium in the cytosol. Cytosine Deaminase (5-Fluorocytosine), encoded by 696865.3.1214.peg.
- ATP [cytosol] + H2O [cytosol] + potassium [periplasm] → ADP [cytosol] + H+ [periplasm] + potassium [cytosol] + phosphate [cytosol]. H+/K+ Gastric/Non-Gastric P-ATPase And ABC ATPase, periplasmatic (EC 3.6.3.10, 3.6.3.12), no gene assigned.
- Acetyl-CoA + Isoniazid ⇌ N-Acetylisoniazid + CoA in the cytosol. 5-aminosalicylic acid acetylation, encoded by 696865.3.3257_48.peg.
- 3 H+ [periplasm] + 3 NADPH [cytosol] + Nitrazepam, Benzalin, Neozepam [periplasm] ⇌ 7-Amino Nitrozepam [periplasm] + 2 H2O [periplasm] + 3 NADP+ [cytosol]. Nitrazepam Microbiota nitroreduction, periplasmatic, no gene assigned.
- 2-Demethylmenaquinol 8 [cytosol] + selenate [periplasm] → 2-Demethylmenaquinone 8 [cytosol] + H2O [periplasm] + selenite [periplasm]. Selenate reductase (2-demethylmenaquinone), periplasmatic, no gene assigned.
- Menaquinol 8 [cytosol] + selenate [periplasm] → H2O [periplasm] + Menaquinone 8 [cytosol] + selenite [periplasm]. Selenate reductase (Menaquinol), periplasmatic, no gene assigned.
- 2 H+ [periplasm] + NADH [cytosol] + NADP+ [cytosol] → 2 H+ [cytosol] + NAD+ [cytosol] + NADPH [cytosol]. NAD(P) transhydrogenase, periplasmatic (EC 1.6.1.1), no gene assigned.